Transport, extracellular in an organism or community that the file does not name (part 2 of 16)
Subsystem of RECON4_modified (SysBioChalmers/EnzymeConstrained_humanModels), a genome-scale metabolic model of an organism or community that the file does not name. It holds 3223 reactions and 376 genes.

165. HMR_6196
   glutathionyl-leukotriene C4 [cytosol] + HCO3- [cytosol] + prostaglandin F1alpha [extracellular] ⇌ glutathionyl-leukotriene C4 [extracellular] + HCO3- [extracellular] + prostaglandin F1alpha [cytosol]
   Genes: SLCO1B1

166. HMR_6199
   glutathionyl-leukotriene C4 [cytosol] + HCO3- [cytosol] + prostaglandin F2alpha [extracellular] ⇌ glutathionyl-leukotriene C4 [extracellular] + HCO3- [extracellular] + prostaglandin F2alpha [cytosol]
   Genes: SLCO1B1

167. HMR_6202
   glutathionyl-leukotriene C4 [cytosol] + HCO3- [cytosol] + prostaglandin F2beta [extracellular] ⇌ glutathionyl-leukotriene C4 [extracellular] + HCO3- [extracellular] + prostaglandin F2beta [cytosol]
   Genes: SLCO1B1

168. HMR_6205
   glutathionyl-leukotriene C4 [cytosol] + HCO3- [cytosol] + prostaglandin G2 [extracellular] ⇌ glutathionyl-leukotriene C4 [extracellular] + HCO3- [extracellular] + prostaglandin G2 [cytosol]
   Genes: SLCO1B1

169. HMR_6208
   glutathionyl-leukotriene C4 [cytosol] + HCO3- [cytosol] + prostaglandin H2 [extracellular] ⇌ glutathionyl-leukotriene C4 [extracellular] + HCO3- [extracellular] + prostaglandin H2 [cytosol]
   Genes: SLCO1B1

170. HMR_6211
   glutathionyl-leukotriene C4 [cytosol] + HCO3- [cytosol] + prostaglandin I2 [extracellular] ⇌ glutathionyl-leukotriene C4 [extracellular] + HCO3- [extracellular] + prostaglandin I2 [cytosol]
   Genes: SLCO1B1

171. Resistance-Nodulation-Cell Division (Rnd) Tcdb:2.A.60.1.14
   glutathionyl-leukotriene C4 [extracellular] + HCO3- [extracellular] + histamine [cytosol] → glutathionyl-leukotriene C4 [cytosol] + HCO3- [cytosol] + histamine [extracellular]
   Genes: SLCO1A2
   Evidence: PMID 14579113

172. HMR_5443
   ATP [cytosol] + glutathionyl-leukotriene C4 [cytosol] + H2O [cytosol] → ADP [cytosol] + glutathionyl-leukotriene C4 [extracellular] + Pi [cytosol]
   Genes: ABCC5

173. Resistance-Nodulation-Cell Division (Rnd) Tcdb:2.A.60.1.14
   glutathionyl-leukotriene C4 [extracellular] + HCO3- [extracellular] + noradrenaline [cytosol] → glutathionyl-leukotriene C4 [cytosol] + HCO3- [cytosol] + noradrenaline [extracellular]
   Genes: SLCO1A2
   Evidence: PMID 14579113

174. ATP-Binding Cassette (ABC) Tcdb:3.A.1.208.15, EC 2.3.1.86
   ATP [cytosol] + glutathionyl-leukotriene C4 [cytosol] + H2O [cytosol] → ADP [cytosol] + glutathionyl-leukotriene C4 [extracellular] + H+ [cytosol] + Pi [cytosol]
   Genes: ABCC5
   Evidence: PMID 16858612

175. Resistance-Nodulation-Cell Division (Rnd) Tcdb:2.A.60.1.14
   glutathionyl-leukotriene C4 [extracellular] + HCO3- [extracellular] + serotonin [cytosol] → glutathionyl-leukotriene C4 [cytosol] + HCO3- [cytosol] + serotonin [extracellular]
   Genes: SLCO1A2
   Evidence: PMID 14579113

176. Resistance-Nodulation-Cell Division (Rnd) Tcdb:2.A.60.1.14
   glutathionyl-leukotriene C4 [cytosol] + HCO3- [cytosol] + Chenodeoxycholate [extracellular] → glutathionyl-leukotriene C4 [extracellular] + HCO3- [extracellular] + Chenodeoxycholate [cytosol]
   Genes: SLCO1A2
   Evidence: PMID 11076394, 11076396, 14579113

177. ATP-Binding Cassette (ABC) Tcdb:3.A.1.208.2
   ATP [cytosol] + H2O [cytosol] + Chenodeoxycholate [cytosol] → ADP [cytosol] + H+ [cytosol] + Pi [cytosol] + Chenodeoxycholate [extracellular]
   Genes: ABCC2
   Evidence: PMID 14716480, 15209530, 15297262

178. Glycoside-Pentoside-Hexuronide (Gph):Cation Symporter Tcdb:2.A.28.1.1
   2 Na+ [extracellular] + Chenodeoxycholate [extracellular] → 2 Na+ [cytosol] + Chenodeoxycholate [cytosol]
   Genes: SLC10A1
   Evidence: PMID 11076396, 11819755, 17404808, 6384004

179. Formation of Sulfochenodeoxycholate
   PAPS + Chenodeoxycholate → H+ + PAP + sulfochenodeoxycholate  (cytosol)
   Genes: SULT2A1
   Evidence: PMID 19131563, 16949895

180. Transport of Bile Acid, Sulfochenodeoxycholate, Active Transport
   ATP [cytosol] + H2O [cytosol] + sulfochenodeoxycholate [cytosol] → ADP [cytosol] + H+ [cytosol] + Pi [cytosol] + sulfochenodeoxycholate [extracellular]
   Genes: ABCC2 or ABCC3 or ABCG2 or ABCC4
   Evidence: PMID 19498215

181. HMR_5439
   2 Na+ [extracellular] + sulfochenodeoxycholate [extracellular] → 2 Na+ [cytosol] + sulfochenodeoxycholate [cytosol]
   Genes: SLC10A1 or SLC10A2

182. Chenodeoxycholic acid 3-sulfate transport via bicarbonate countertransport
   HCO3- [cytosol] + sulfochenodeoxycholate [extracellular] ⇌ HCO3- [extracellular] + sulfochenodeoxycholate [cytosol]
   Genes: SLCO1B3 or SLCO1B1
   Evidence: PMID 19131563

183. HMR_6140
   HCO3- [cytosol] + LTD4 [extracellular] + S-glutathionyl-2-4-dinitrobenzene [cytosol] ⇌ HCO3- [extracellular] + LTD4 [cytosol] + S-glutathionyl-2-4-dinitrobenzene [extracellular]
   Genes: SLCO1B1

184. HMR_6141
   HCO3- [cytosol] + LTD4 [extracellular] + S-glutathionyl-ethacrynic acid [cytosol] ⇌ HCO3- [extracellular] + LTD4 [cytosol] + S-glutathionyl-ethacrynic acid [extracellular]
   Genes: SLCO1B1

185. HMR_6146
   HCO3- [cytosol] + S-glutathionyl-2-4-dinitrobenzene [cytosol] + thromboxane B2 [extracellular] ⇌ HCO3- [extracellular] + S-glutathionyl-2-4-dinitrobenzene [extracellular] + thromboxane B2 [cytosol]
   Genes: SLCO1B1

186. HMR_6147
   HCO3- [cytosol] + S-glutathionyl-ethacrynic acid [cytosol] + thromboxane B2 [extracellular] ⇌ HCO3- [extracellular] + S-glutathionyl-ethacrynic acid [extracellular] + thromboxane B2 [cytosol]
   Genes: SLCO1B1

187. HMR_6149
   HCO3- [cytosol] + leukotriene A4 [extracellular] + S-glutathionyl-2-4-dinitrobenzene [cytosol] ⇌ HCO3- [extracellular] + leukotriene A4 [cytosol] + S-glutathionyl-2-4-dinitrobenzene [extracellular]
   Genes: SLCO1B1

188. HMR_6150
   HCO3- [cytosol] + leukotriene A4 [extracellular] + S-glutathionyl-ethacrynic acid [cytosol] ⇌ HCO3- [extracellular] + leukotriene A4 [cytosol] + S-glutathionyl-ethacrynic acid [extracellular]
   Genes: SLCO1B1

189. HMR_6152
   HCO3- [cytosol] + leukotriene B4 [extracellular] + S-glutathionyl-2-4-dinitrobenzene [cytosol] ⇌ HCO3- [extracellular] + leukotriene B4 [cytosol] + S-glutathionyl-2-4-dinitrobenzene [extracellular]
   Genes: SLCO1B1

190. HMR_6153
   HCO3- [cytosol] + leukotriene B4 [extracellular] + S-glutathionyl-ethacrynic acid [cytosol] ⇌ HCO3- [extracellular] + leukotriene B4 [cytosol] + S-glutathionyl-ethacrynic acid [extracellular]
   Genes: SLCO1B1

191. HMR_6155
   HCO3- [cytosol] + leukotriene E4 [extracellular] + S-glutathionyl-2-4-dinitrobenzene [cytosol] ⇌ HCO3- [extracellular] + leukotriene E4 [cytosol] + S-glutathionyl-2-4-dinitrobenzene [extracellular]
   Genes: SLCO1B1

192. HMR_6156
   HCO3- [cytosol] + leukotriene E4 [extracellular] + S-glutathionyl-ethacrynic acid [cytosol] ⇌ HCO3- [extracellular] + leukotriene E4 [cytosol] + S-glutathionyl-ethacrynic acid [extracellular]
   Genes: SLCO1B1

193. HMR_6158
   HCO3- [cytosol] + leukotriene F4 [extracellular] + S-glutathionyl-2-4-dinitrobenzene [cytosol] ⇌ HCO3- [extracellular] + leukotriene F4 [cytosol] + S-glutathionyl-2-4-dinitrobenzene [extracellular]
   Genes: SLCO1B1

194. HMR_6159
   HCO3- [cytosol] + leukotriene F4 [extracellular] + S-glutathionyl-ethacrynic acid [cytosol] ⇌ HCO3- [extracellular] + leukotriene F4 [cytosol] + S-glutathionyl-ethacrynic acid [extracellular]
   Genes: SLCO1B1

195. HMR_6164
   HCO3- [cytosol] + prostaglandin A1 [extracellular] + S-glutathionyl-2-4-dinitrobenzene [cytosol] ⇌ HCO3- [extracellular] + prostaglandin A1 [cytosol] + S-glutathionyl-2-4-dinitrobenzene [extracellular]
   Genes: SLCO1B1

196. HMR_6165
   HCO3- [cytosol] + prostaglandin A1 [extracellular] + S-glutathionyl-ethacrynic acid [cytosol] ⇌ HCO3- [extracellular] + prostaglandin A1 [cytosol] + S-glutathionyl-ethacrynic acid [extracellular]
   Genes: SLCO1B1

197. HMR_6167
   HCO3- [cytosol] + prostaglandin A2 [extracellular] + S-glutathionyl-2-4-dinitrobenzene [cytosol] ⇌ HCO3- [extracellular] + prostaglandin A2 [cytosol] + S-glutathionyl-2-4-dinitrobenzene [extracellular]
   Genes: SLCO1B1

198. HMR_6168
   HCO3- [cytosol] + prostaglandin A2 [extracellular] + S-glutathionyl-ethacrynic acid [cytosol] ⇌ HCO3- [extracellular] + prostaglandin A2 [cytosol] + S-glutathionyl-ethacrynic acid [extracellular]
   Genes: SLCO1B1

199. HMR_6170
   HCO3- [cytosol] + prostaglandin B1 [extracellular] + S-glutathionyl-2-4-dinitrobenzene [cytosol] ⇌ HCO3- [extracellular] + prostaglandin B1 [cytosol] + S-glutathionyl-2-4-dinitrobenzene [extracellular]
   Genes: SLCO1B1

200. HMR_6171
   HCO3- [cytosol] + prostaglandin B1 [extracellular] + S-glutathionyl-ethacrynic acid [cytosol] ⇌ HCO3- [extracellular] + prostaglandin B1 [cytosol] + S-glutathionyl-ethacrynic acid [extracellular]
   Genes: SLCO1B1

201. HMR_6173
   HCO3- [cytosol] + prostaglandin B2 [extracellular] + S-glutathionyl-2-4-dinitrobenzene [cytosol] ⇌ HCO3- [extracellular] + prostaglandin B2 [cytosol] + S-glutathionyl-2-4-dinitrobenzene [extracellular]
   Genes: SLCO1B1

202. HMR_6174
   HCO3- [cytosol] + prostaglandin B2 [extracellular] + S-glutathionyl-ethacrynic acid [cytosol] ⇌ HCO3- [extracellular] + prostaglandin B2 [cytosol] + S-glutathionyl-ethacrynic acid [extracellular]
   Genes: SLCO1B1

203. HMR_6176
   HCO3- [cytosol] + prostaglandin C1 [extracellular] + S-glutathionyl-2-4-dinitrobenzene [cytosol] ⇌ HCO3- [extracellular] + prostaglandin C1 [cytosol] + S-glutathionyl-2-4-dinitrobenzene [extracellular]
   Genes: SLCO1B1

204. HMR_6177
   HCO3- [cytosol] + prostaglandin C1 [extracellular] + S-glutathionyl-ethacrynic acid [cytosol] ⇌ HCO3- [extracellular] + prostaglandin C1 [cytosol] + S-glutathionyl-ethacrynic acid [extracellular]
   Genes: SLCO1B1

205. HMR_6179
   HCO3- [cytosol] + prostaglandin C2 [extracellular] + S-glutathionyl-2-4-dinitrobenzene [cytosol] ⇌ HCO3- [extracellular] + prostaglandin C2 [cytosol] + S-glutathionyl-2-4-dinitrobenzene [extracellular]
   Genes: SLCO1B1

206. HMR_6180
   HCO3- [cytosol] + prostaglandin C2 [extracellular] + S-glutathionyl-ethacrynic acid [cytosol] ⇌ HCO3- [extracellular] + prostaglandin C2 [cytosol] + S-glutathionyl-ethacrynic acid [extracellular]
   Genes: SLCO1B1

207. HMR_6182
   HCO3- [cytosol] + prostaglandin D1 [extracellular] + S-glutathionyl-2-4-dinitrobenzene [cytosol] ⇌ HCO3- [extracellular] + prostaglandin D1 [cytosol] + S-glutathionyl-2-4-dinitrobenzene [extracellular]
   Genes: SLCO1B1

208. HMR_6183
   HCO3- [cytosol] + prostaglandin D1 [extracellular] + S-glutathionyl-ethacrynic acid [cytosol] ⇌ HCO3- [extracellular] + prostaglandin D1 [cytosol] + S-glutathionyl-ethacrynic acid [extracellular]
   Genes: SLCO1B1

209. HMR_6185
   HCO3- [cytosol] + prostaglandin D2 [extracellular] + S-glutathionyl-2-4-dinitrobenzene [cytosol] ⇌ HCO3- [extracellular] + prostaglandin D2 [cytosol] + S-glutathionyl-2-4-dinitrobenzene [extracellular]
   Genes: SLCO1B1

210. HMR_6186
   HCO3- [cytosol] + prostaglandin D2 [extracellular] + S-glutathionyl-ethacrynic acid [cytosol] ⇌ HCO3- [extracellular] + prostaglandin D2 [cytosol] + S-glutathionyl-ethacrynic acid [extracellular]
   Genes: SLCO1B1

211. HMR_6188
   HCO3- [cytosol] + prostaglandin D3 [extracellular] + S-glutathionyl-2-4-dinitrobenzene [cytosol] ⇌ HCO3- [extracellular] + prostaglandin D3 [cytosol] + S-glutathionyl-2-4-dinitrobenzene [extracellular]
   Genes: SLCO1B1

212. HMR_6189
   HCO3- [cytosol] + prostaglandin D3 [extracellular] + S-glutathionyl-ethacrynic acid [cytosol] ⇌ HCO3- [extracellular] + prostaglandin D3 [cytosol] + S-glutathionyl-ethacrynic acid [extracellular]
   Genes: SLCO1B1

213. HMR_6191
   HCO3- [cytosol] + prostaglandin E1 [extracellular] + S-glutathionyl-2-4-dinitrobenzene [cytosol] ⇌ HCO3- [extracellular] + prostaglandin E1 [cytosol] + S-glutathionyl-2-4-dinitrobenzene [extracellular]
   Genes: SLCO1B1

214. HMR_6192
   HCO3- [cytosol] + prostaglandin E1 [extracellular] + S-glutathionyl-ethacrynic acid [cytosol] ⇌ HCO3- [extracellular] + prostaglandin E1 [cytosol] + S-glutathionyl-ethacrynic acid [extracellular]
   Genes: SLCO1B1

215. HMR_6194
   HCO3- [cytosol] + prostaglandin E3 [extracellular] + S-glutathionyl-2-4-dinitrobenzene [cytosol] ⇌ HCO3- [extracellular] + prostaglandin E3 [cytosol] + S-glutathionyl-2-4-dinitrobenzene [extracellular]
   Genes: SLCO1B1

216. HMR_6195
   HCO3- [cytosol] + prostaglandin E3 [extracellular] + S-glutathionyl-ethacrynic acid [cytosol] ⇌ HCO3- [extracellular] + prostaglandin E3 [cytosol] + S-glutathionyl-ethacrynic acid [extracellular]
   Genes: SLCO1B1

217. HMR_6197
   HCO3- [cytosol] + prostaglandin F1alpha [extracellular] + S-glutathionyl-2-4-dinitrobenzene [cytosol] ⇌ HCO3- [extracellular] + prostaglandin F1alpha [cytosol] + S-glutathionyl-2-4-dinitrobenzene [extracellular]
   Genes: SLCO1B1

218. HMR_6198
   HCO3- [cytosol] + prostaglandin F1alpha [extracellular] + S-glutathionyl-ethacrynic acid [cytosol] ⇌ HCO3- [extracellular] + prostaglandin F1alpha [cytosol] + S-glutathionyl-ethacrynic acid [extracellular]
   Genes: SLCO1B1

219. HMR_6200
   HCO3- [cytosol] + prostaglandin F2alpha [extracellular] + S-glutathionyl-2-4-dinitrobenzene [cytosol] ⇌ HCO3- [extracellular] + prostaglandin F2alpha [cytosol] + S-glutathionyl-2-4-dinitrobenzene [extracellular]
   Genes: SLCO1B1

220. HMR_6201
   HCO3- [cytosol] + prostaglandin F2alpha [extracellular] + S-glutathionyl-ethacrynic acid [cytosol] ⇌ HCO3- [extracellular] + prostaglandin F2alpha [cytosol] + S-glutathionyl-ethacrynic acid [extracellular]
   Genes: SLCO1B1

221. HMR_6203
   HCO3- [cytosol] + prostaglandin F2beta [extracellular] + S-glutathionyl-2-4-dinitrobenzene [cytosol] ⇌ HCO3- [extracellular] + prostaglandin F2beta [cytosol] + S-glutathionyl-2-4-dinitrobenzene [extracellular]
   Genes: SLCO1B1

222. HMR_6204
   HCO3- [cytosol] + prostaglandin F2beta [extracellular] + S-glutathionyl-ethacrynic acid [cytosol] ⇌ HCO3- [extracellular] + prostaglandin F2beta [cytosol] + S-glutathionyl-ethacrynic acid [extracellular]
   Genes: SLCO1B1

223. HMR_6206
   HCO3- [cytosol] + prostaglandin G2 [extracellular] + S-glutathionyl-2-4-dinitrobenzene [cytosol] ⇌ HCO3- [extracellular] + prostaglandin G2 [cytosol] + S-glutathionyl-2-4-dinitrobenzene [extracellular]
   Genes: SLCO1B1

224. HMR_6207
   HCO3- [cytosol] + prostaglandin G2 [extracellular] + S-glutathionyl-ethacrynic acid [cytosol] ⇌ HCO3- [extracellular] + prostaglandin G2 [cytosol] + S-glutathionyl-ethacrynic acid [extracellular]
   Genes: SLCO1B1

225. HMR_6209
   HCO3- [cytosol] + prostaglandin H2 [extracellular] + S-glutathionyl-2-4-dinitrobenzene [cytosol] ⇌ HCO3- [extracellular] + prostaglandin H2 [cytosol] + S-glutathionyl-2-4-dinitrobenzene [extracellular]
   Genes: SLCO1B1

226. HMR_6210
   HCO3- [cytosol] + prostaglandin H2 [extracellular] + S-glutathionyl-ethacrynic acid [cytosol] ⇌ HCO3- [extracellular] + prostaglandin H2 [cytosol] + S-glutathionyl-ethacrynic acid [extracellular]
   Genes: SLCO1B1

227. HMR_6212
   HCO3- [cytosol] + prostaglandin I2 [extracellular] + S-glutathionyl-2-4-dinitrobenzene [cytosol] ⇌ HCO3- [extracellular] + prostaglandin I2 [cytosol] + S-glutathionyl-2-4-dinitrobenzene [extracellular]
   Genes: SLCO1B1

228. HMR_6213
   HCO3- [cytosol] + prostaglandin I2 [extracellular] + S-glutathionyl-ethacrynic acid [cytosol] ⇌ HCO3- [extracellular] + prostaglandin I2 [cytosol] + S-glutathionyl-ethacrynic acid [extracellular]
   Genes: SLCO1B1

229. HMR_6221
   GSH [cytosol] + HCO3- [cytosol] + leukotriene A4 [extracellular] ⇌ GSH [extracellular] + HCO3- [extracellular] + leukotriene A4 [cytosol]
   Genes: SLCO2A1

230. HMR_6222
   GSH [cytosol] + HCO3- [cytosol] + leukotriene B4 [extracellular] ⇌ GSH [extracellular] + HCO3- [extracellular] + leukotriene B4 [cytosol]
   Genes: SLCO2A1

231. HMR_6223
   GSH [cytosol] + HCO3- [cytosol] + leukotriene F4 [extracellular] ⇌ GSH [extracellular] + HCO3- [extracellular] + leukotriene F4 [cytosol]
   Genes: SLCO2A1

232. HMR_6224
   GSH [cytosol] + HCO3- [cytosol] + prostaglandin A1 [extracellular] ⇌ GSH [extracellular] + HCO3- [extracellular] + prostaglandin A1 [cytosol]
   Genes: SLCO2A1

233. HMR_6225
   GSH [cytosol] + HCO3- [cytosol] + prostaglandin A2 [extracellular] ⇌ GSH [extracellular] + HCO3- [extracellular] + prostaglandin A2 [cytosol]
   Genes: SLCO2A1

234. HMR_6226
   GSH [cytosol] + HCO3- [cytosol] + prostaglandin B1 [extracellular] ⇌ GSH [extracellular] + HCO3- [extracellular] + prostaglandin B1 [cytosol]
   Genes: SLCO2A1

235. HMR_6227
   GSH [cytosol] + HCO3- [cytosol] + prostaglandin B2 [extracellular] ⇌ GSH [extracellular] + HCO3- [extracellular] + prostaglandin B2 [cytosol]
   Genes: SLCO2A1

236. HMR_6228
   GSH [cytosol] + HCO3- [cytosol] + prostaglandin C1 [extracellular] ⇌ GSH [extracellular] + HCO3- [extracellular] + prostaglandin C1 [cytosol]
   Genes: SLCO2A1

237. HMR_6229
   GSH [cytosol] + HCO3- [cytosol] + prostaglandin C2 [extracellular] ⇌ GSH [extracellular] + HCO3- [extracellular] + prostaglandin C2 [cytosol]
   Genes: SLCO2A1

238. HMR_6230
   GSH [cytosol] + HCO3- [cytosol] + prostaglandin D1 [extracellular] ⇌ GSH [extracellular] + HCO3- [extracellular] + prostaglandin D1 [cytosol]
   Genes: SLCO2A1

239. HMR_6231
   GSH [cytosol] + HCO3- [cytosol] + prostaglandin D2 [extracellular] ⇌ GSH [extracellular] + HCO3- [extracellular] + prostaglandin D2 [cytosol]
   Genes: SLCO2A1

240. HMR_6232
   GSH [cytosol] + HCO3- [cytosol] + prostaglandin D3 [extracellular] ⇌ GSH [extracellular] + HCO3- [extracellular] + prostaglandin D3 [cytosol]
   Genes: SLCO2A1

241. HMR_6233
   GSH [cytosol] + HCO3- [cytosol] + prostaglandin E1 [extracellular] ⇌ GSH [extracellular] + HCO3- [extracellular] + prostaglandin E1 [cytosol]
   Genes: SLCO2A1

242. HMR_6234
   GSH [cytosol] + HCO3- [cytosol] + prostaglandin E3 [extracellular] ⇌ GSH [extracellular] + HCO3- [extracellular] + prostaglandin E3 [cytosol]
   Genes: SLCO2A1

243. HMR_6235
   GSH [cytosol] + HCO3- [cytosol] + prostaglandin F1alpha [extracellular] ⇌ GSH [extracellular] + HCO3- [extracellular] + prostaglandin F1alpha [cytosol]
   Genes: SLCO2A1

244. HMR_6236
   GSH [cytosol] + HCO3- [cytosol] + prostaglandin F2alpha [extracellular] ⇌ GSH [extracellular] + HCO3- [extracellular] + prostaglandin F2alpha [cytosol]
   Genes: SLCO2A1

245. HMR_6237
   GSH [cytosol] + HCO3- [cytosol] + prostaglandin F2beta [extracellular] ⇌ GSH [extracellular] + HCO3- [extracellular] + prostaglandin F2beta [cytosol]
   Genes: SLCO2A1

246. HMR_6238
   GSH [cytosol] + HCO3- [cytosol] + prostaglandin G2 [extracellular] ⇌ GSH [extracellular] + HCO3- [extracellular] + prostaglandin G2 [cytosol]
   Genes: SLCO2A1

247. HMR_6239
   GSH [cytosol] + HCO3- [cytosol] + prostaglandin H2 [extracellular] ⇌ GSH [extracellular] + HCO3- [extracellular] + prostaglandin H2 [cytosol]
   Genes: SLCO2A1

248. HMR_6240
   GSH [cytosol] + HCO3- [cytosol] + prostaglandin I2 [extracellular] ⇌ GSH [extracellular] + HCO3- [extracellular] + prostaglandin I2 [cytosol]
   Genes: SLCO2A1

249. Resistance-Nodulation-Cell Division (Rnd) Tcdb:2.A.60.1.2
   GSH [cytosol] + HCO3- [cytosol] + 10-HETE [extracellular] ⇌ 10-HETE [cytosol] + GSH [extracellular] + HCO3- [extracellular]
   Genes: SLCO2A1
   Evidence: PMID 11076394, 11076396, 14579113

250. Organic Anion Transporter 5 Utilized Transport
   10-HETE [extracellular] ⇌ 10-HETE [cytosol]
   Genes: SLC22A10
   Evidence: PMID 11023036, 12739169, 12856180, 12883891, 1554704, 18021224, 4553030, 793184, 8725559, 8781017

251. Transport of W-Hydroxyl Arachidonic Acid, Active Transport
   10-HETE [cytosol] + ATP [cytosol] + H2O [cytosol] → ADP [cytosol] + H+ [cytosol] + Pi [cytosol] + 10-HETE [extracellular]
   Evidence: PMID 24653705, 9831619, 5555776, 23104810

252. Resistance-Nodulation-Cell Division (Rnd) Tcdb:2.A.60.1.5
   glutathionyl-leukotriene C4 [cytosol] + HCO3- [cytosol] + 10-HETE [extracellular] → 10-HETE [cytosol] + glutathionyl-leukotriene C4 [extracellular] + HCO3- [extracellular]
   Genes: SLCO1B1
   Evidence: PMID 11076396, 14579113

253. Transport of W-Hydroxyl Arachidonic Acid, Diffusion
   10-HETE [cytosol] ⇌ 10-HETE [extracellular]

254. Resistance-Nodulation-Cell Division (Rnd) Tcdb:2.A.60.1.5
   HCO3- [cytosol] + S-glutathionyl-2-4-dinitrobenzene [cytosol] + 10-HETE [extracellular] → 10-HETE [cytosol] + HCO3- [extracellular] + S-glutathionyl-2-4-dinitrobenzene [extracellular]
   Genes: SLCO1B1
   Evidence: PMID 11076396, 14579113

255. Bicarbonate Transport (Na/Hco3 1:2 Symport)
   2 HCO3- [extracellular] + Na+ [extracellular] ⇌ 2 HCO3- [cytosol] + Na+ [cytosol]
   Genes: SLC4A4 or SLC4A5
   Evidence: PMID 14722772

256. HMR_4946
   2 HCO3- [cytosol] + sulfate [extracellular] → 2 HCO3- [extracellular] + sulfate [cytosol]
   Genes: SLC26A3 or SLC26A8 or SLC26A1 or SLC26A7 or SLC26A2 or SLC26A9 or SLC26A11

257. Bicarbonate Transport (Cl-/Hco3- Exchange)
   chloride [cytosol] + HCO3- [extracellular] ⇌ chloride [extracellular] + HCO3- [cytosol]
   Genes: SLC4A1 or SLC4A9 or SLC4A3 or SLC4A2
   Evidence: PMID 11302728, 12027221, 14722772

258. HMR_4956
   2 chloride [extracellular] + K+ [extracellular] + Na+ [extracellular] → 2 chloride [cytosol] + K+ [cytosol] + Na+ [cytosol]
   Genes: SLC12A2 or SLC12A1

259. HMR_5990
   chloride [cytosol] + K+ [cytosol] → chloride [extracellular] + K+ [extracellular]
   Genes: SLC12A7 or SLC12A4 or SLC12A5 or SLC12A6

260. HMR_5454
   chloride [extracellular] + 2 Na+ [extracellular] + taurine [extracellular] → chloride [cytosol] + 2 Na+ [cytosol] + taurine [cytosol]
   Genes: SLC6A6

261. K+-Cl- Symport
   chloride [extracellular] + K+ [extracellular] ⇌ chloride [cytosol] + K+ [cytosol]
   Genes: SLC12A7 or SLC12A4 or SLC12A5 or SLC12A6 or SLC12A7
   Evidence: PMID 10187864, 10347194, 10600773, 121106695, 12657561, 12739168, 8663127

262. Bicarbonate Transport (HCl/ (Hcl/NaHCO3 Exchange)
   chloride [cytosol] + H+ [cytosol] + HCO3- [extracellular] + Na+ [extracellular] ⇌ chloride [extracellular] + H+ [extracellular] + HCO3- [cytosol] + Na+ [cytosol]
   Genes: SLC4A8 or SLC4A10
   Evidence: PMID 14722772

263. HMR_5455
   chloride [extracellular] + glycine [extracellular] + 2 Na+ [extracellular] → chloride [cytosol] + glycine [cytosol] + 2 Na+ [cytosol]
   Genes: ENSG00000087916 or SLC6A9

264. Sulfate Transport via Chloride Antiport (2:1), EC 3.2.1.18
   chloride [cytosol] + 2 sulfate [extracellular] → chloride [extracellular] + 2 sulfate [cytosol]
   Genes: SLC26A6
   Evidence: PMID 12759755

265. HMR_5457
   chloride [extracellular] + glycine [extracellular] + 3 Na+ [extracellular] → chloride [cytosol] + glycine [cytosol] + 3 Na+ [cytosol]
   Genes: SLC6A5

266. Transport of 3-Ureidopropionate
   chloride [extracellular] + 2 Na+ [extracellular] + 3-ureidopropionate [extracellular] ⇌ 3-ureidopropionate [cytosol] + chloride [cytosol] + 2 Na+ [cytosol]

267. Transport of 3-Ureidopropionate
   H+ [extracellular] + 3-ureidopropionate [extracellular] ⇌ 3-ureidopropionate [cytosol] + H+ [cytosol]

268. Transport of 3-Ureidopropionate
   3-ureidopropionate [extracellular] ⇌ 3-ureidopropionate [cytosol]

269. Betaine Transport by Bgt
   betaine [extracellular] + chloride [extracellular] + Na+ [extracellular] ⇌ betaine [cytosol] + chloride [cytosol] + Na+ [cytosol]
   Genes: SLC6A12

270. Chloride Transport by Cftr
   chloride [cytosol] ⇌ chloride [extracellular]
   Genes: CFTR

271. HMR_6058
   chloride [extracellular] → chloride [cytosol]
   Genes: SLC26A7 or SLC26A9

272. GABA Transport by Bgt
   4-aminobutyrate [extracellular] + chloride [extracellular] + Na+ [extracellular] ⇌ 4-aminobutyrate [cytosol] + chloride [cytosol] + Na+ [cytosol]
   Genes: SLC6A12

273. HMR_7738
   3 4-aminobutyrate [cytosol] + ATP [cytosol] + H2O [cytosol] → 3 4-aminobutyrate [extracellular] + ADP [cytosol] + Pi [cytosol]
   Genes: SLC32A1

274. HMR_4691
   4-aminobutyrate [extracellular] + 2 Na+ [extracellular] → 4-aminobutyrate [cytosol] + 2 Na+ [cytosol]
   Genes: SLC6A13 or SLC6A12 or SLC6A11 or SLC6A1

275. GABA Secretion via Secretory Vesicle (ATP Driven)
   4-aminobutyrate [cytosol] + ATP [cytosol] + H2O [cytosol] → 4-aminobutyrate [extracellular] + ADP [cytosol] + H+ [cytosol] + Pi [cytosol]
   Genes: SLC32A1
   Evidence: PMID 12750892, 15383652

276. HMR_8354
   4-aminobutyrate [extracellular] + H+ [extracellular] → 4-aminobutyrate [cytosol] + H+ [cytosol]
   Genes: SLC36A1

277. HMR 9604
   4-aminobutyrate [extracellular] + 2 chloride [extracellular] + 3 Na+ [extracellular] → 4-aminobutyrate [cytosol] + 2 chloride [cytosol] + 3 Na+ [cytosol]
   Genes: SLC6A12

278. Malonate Transport, Antiport with Chloride
   chloride [extracellular] + malonate [cytosol] ⇌ chloride [cytosol] + malonate [extracellular]
   Evidence: PMID 3627105

279. Transport of L-Cysteate, Taurine Transport System
   chloride [extracellular] + 2 Na+ [extracellular] + L-cysteate [extracellular] ⇌ chloride [cytosol] + L-cysteate [cytosol] + 2 Na+ [cytosol]
   Evidence: PMID 4716833

280. 2-Methylbutyrylglycine Transport, Extracellular
   chloride [cytosol] + 3 Na+ [cytosol] + 2-methylbutyrylglycine [cytosol] ⇌ chloride [extracellular] + 3 Na+ [extracellular] + 2-methylbutyrylglycine [extracellular]
   Genes: SLC6A5
   Evidence: PMID 16899062, 2345678, 15817498, 12719981

281. HMR_6524
   chloride [extracellular] + Na+ [extracellular] → chloride [cytosol] + Na+ [cytosol]
   Genes: SLC12A3

282. 3-Methyl-Crotonyl-Glycine Transport, Extracellular
   chloride [cytosol] + 3 Na+ [cytosol] + 3-methylcrotonoylglycine [cytosol] ⇌ chloride [extracellular] + 3 Na+ [extracellular] + 3-methylcrotonoylglycine [extracellular]
   Genes: SLC6A5
   Evidence: PMID 20649585, 12719981

283. HMR_6525
   chloride [extracellular] + HCO3- [cytosol] → chloride [cytosol] + HCO3- [extracellular]
   Genes: SLC4A1 or CELSR3 or SLC26A4 or SLC26A3 or SLC4A9 or SLC4A3 or SLC4A2

284. Isovalerylglycine Transport, Extracellular
   chloride [cytosol] + 3 Na+ [cytosol] + isovalerylglycine [cytosol] ⇌ chloride [extracellular] + 3 Na+ [extracellular] + isovalerylglycine [extracellular]
   Genes: SLC6A5
   Evidence: PMID 20649585, 12719981

285. HMR_6526
   2 chloride [extracellular] + Na+ [extracellular] + NH4+ [extracellular] → 2 chloride [cytosol] + Na+ [cytosol] + NH4+ [cytosol]
   Genes: SLC12A2 or SLC12A1

286. HMR_6527
   chloride [extracellular] + NH4+ [extracellular] → chloride [cytosol] + NH4+ [cytosol]
   Genes: SLC12A7 or SLC12A4 or SLC12A6

287. HMR_6529
   chloride [extracellular] + 2 formate [cytosol] → chloride [cytosol] + 2 formate [extracellular]
   Genes: SLC26A4

288. HMR_6002
   acetoacetate [cytosol] + formate [extracellular] ⇌ acetoacetate [extracellular] + formate [cytosol]
   Genes: SLC16A8 or SLC16A6 or SLC16A7 or SLC16A3 or SLC16A1 or SLC16A4 or SLC16A5

289. HMR_4976
   acetoacetate [extracellular] + H+ [extracellular] → acetoacetate [cytosol] + H+ [cytosol]
   Genes: SLC16A8 or SLC16A6 or SLC16A7 or SLC16A3 or SLC16A1 or SLC16A4 or SLC16A5

290. HMR_6000
   acetoacetate [cytosol] + pyruvate [extracellular] ⇌ acetoacetate [extracellular] + pyruvate [cytosol]
   Genes: SLC16A8 or SLC16A6 or SLC16A7 or SLC16A3 or SLC16A1 or SLC16A4 or SLC16A5

291. HMR_6001
   acetate [cytosol] + acetoacetate [extracellular] ⇌ acetate [extracellular] + acetoacetate [cytosol]
   Genes: SLC16A8 or SLC16A6 or SLC16A7 or SLC16A3 or SLC16A1 or SLC16A4 or SLC16A5

292. HMR_4934
   acetate [extracellular] + Na+ [extracellular] → acetate [cytosol] + Na+ [cytosol]

293. HMR_6008
   2-hydroxybutyrate [cytosol] + acetate [extracellular] ⇌ 2-hydroxybutyrate [extracellular] + acetate [cytosol]
   Genes: SLC16A8 or SLC16A6 or SLC16A7 or SLC16A3 or SLC16A1 or SLC16A4 or SLC16A5

294. HMR_6006
   2-hydroxybutyrate [cytosol] + acetoacetate [extracellular] ⇌ 2-hydroxybutyrate [extracellular] + acetoacetate [cytosol]
   Genes: SLC16A8 or SLC16A6 or SLC16A7 or SLC16A3 or SLC16A1 or SLC16A4 or SLC16A5

295. HMR_6007
   2-hydroxybutyrate [cytosol] + pyruvate [extracellular] ⇌ 2-hydroxybutyrate [extracellular] + pyruvate [cytosol]
   Genes: SLC16A8 or SLC16A6 or SLC16A7 or SLC16A3 or SLC16A1 or SLC16A4 or SLC16A5

296. HMR_6009
   2-hydroxybutyrate [cytosol] + formate [extracellular] ⇌ 2-hydroxybutyrate [extracellular] + formate [cytosol]
   Genes: SLC16A8 or SLC16A6 or SLC16A7 or SLC16A3 or SLC16A1 or SLC16A4 or SLC16A5

297. HMR_6010
   2-hydroxybutyrate [cytosol] + propanoate [extracellular] ⇌ 2-hydroxybutyrate [extracellular] + propanoate [cytosol]
   Genes: SLC16A8 or SLC16A6 or SLC16A7 or SLC16A3 or SLC16A1 or SLC16A4 or SLC16A5

298. HMR_6011
   2-hydroxybutyrate [cytosol] + L-lactate [extracellular] ⇌ 2-hydroxybutyrate [extracellular] + L-lactate [cytosol]
   Genes: SLC16A8 or SLC16A6 or SLC16A7 or SLC16A3 or SLC16A1 or SLC16A4 or SLC16A5

299. HMR_6012
   2-hydroxybutyrate [cytosol] + butyrate [extracellular] ⇌ 2-hydroxybutyrate [extracellular] + butyrate [cytosol]
   Genes: SLC16A8 or SLC16A6 or SLC16A7 or SLC16A3 or SLC16A1 or SLC16A4 or SLC16A5

300. HMR_6013
   2-hydroxybutyrate [cytosol] + retinoate [extracellular] ⇌ 2-hydroxybutyrate [extracellular] + retinoate [cytosol]
   Genes: SLC16A8 or SLC16A6 or SLC16A7 or SLC16A3 or SLC16A1 or SLC16A4 or SLC16A5

301. HMR_6030
   2-hydroxybutyrate [cytosol] + AKG [extracellular] ⇌ 2-hydroxybutyrate [extracellular] + AKG [cytosol]
   Genes: SLC16A8 or SLC16A6 or SLC16A7 or SLC16A3 or SLC16A1 or SLC16A4 or SLC16A5

302. HMR_6054
   (R)-3-hydroxybutanoate [cytosol] + 2-hydroxybutyrate [extracellular] ⇌ (R)-3-hydroxybutanoate [extracellular] + 2-hydroxybutyrate [cytosol]
   Genes: SLC16A8 or SLC16A6 or SLC16A7 or SLC16A3 or SLC16A1 or SLC16A4 or SLC16A5

303. HMR_5018
   (R)-3-hydroxybutanoate [extracellular] + H+ [extracellular] → (R)-3-hydroxybutanoate [cytosol] + H+ [cytosol]
   Genes: SLC16A8 or SLC16A6 or SLC16A7 or SLC16A3 or SLC16A1 or SLC16A4 or SLC16A5

304. HMR_6021
   (R)-3-hydroxybutanoate [cytosol] + pyruvate [extracellular] ⇌ (R)-3-hydroxybutanoate [extracellular] + pyruvate [cytosol]
   Genes: SLC16A8 or SLC16A6 or SLC16A7 or SLC16A3 or SLC16A1 or SLC16A4 or SLC16A5

305. HMR_6029
   (R)-3-hydroxybutanoate [cytosol] + AKG [extracellular] ⇌ (R)-3-hydroxybutanoate [extracellular] + AKG [cytosol]
   Genes: SLC16A8 or SLC16A6 or SLC16A7 or SLC16A3 or SLC16A1 or SLC16A4 or SLC16A5

306. HMR_6036
   (R)-3-hydroxybutanoate [cytosol] + acetate [extracellular] ⇌ (R)-3-hydroxybutanoate [extracellular] + acetate [cytosol]
   Genes: SLC16A8 or SLC16A6 or SLC16A7 or SLC16A3 or SLC16A1 or SLC16A4 or SLC16A5

307. HMR_6041
   (R)-3-hydroxybutanoate [cytosol] + formate [extracellular] ⇌ (R)-3-hydroxybutanoate [extracellular] + formate [cytosol]
   Genes: SLC16A8 or SLC16A6 or SLC16A7 or SLC16A3 or SLC16A1 or SLC16A4 or SLC16A5

308. HMR_6045
   (R)-3-hydroxybutanoate [cytosol] + propanoate [extracellular] ⇌ (R)-3-hydroxybutanoate [extracellular] + propanoate [cytosol]
   Genes: SLC16A8 or SLC16A6 or SLC16A7 or SLC16A3 or SLC16A1 or SLC16A4 or SLC16A5

309. HMR_6047
   (R)-3-hydroxybutanoate [cytosol] + acetoacetate [extracellular] ⇌ (R)-3-hydroxybutanoate [extracellular] + acetoacetate [cytosol]
   Genes: SLC16A8 or SLC16A6 or SLC16A7 or SLC16A3 or SLC16A1 or SLC16A4 or SLC16A5

310. HMR_6050
   (R)-3-hydroxybutanoate [cytosol] + L-lactate [extracellular] ⇌ (R)-3-hydroxybutanoate [extracellular] + L-lactate [cytosol]
   Genes: SLC16A8 or SLC16A6 or SLC16A7 or SLC16A3 or SLC16A1 or SLC16A4 or SLC16A5

311. HMR_6052
   (R)-3-hydroxybutanoate [cytosol] + butyrate [extracellular] ⇌ (R)-3-hydroxybutanoate [extracellular] + butyrate [cytosol]
   Genes: SLC16A8 or SLC16A6 or SLC16A7 or SLC16A3 or SLC16A1 or SLC16A4 or SLC16A5

312. HMR_6053
   (R)-3-hydroxybutanoate [cytosol] + retinoate [extracellular] ⇌ (R)-3-hydroxybutanoate [extracellular] + retinoate [cytosol]
   Genes: SLC16A8 or SLC16A6 or SLC16A7 or SLC16A3 or SLC16A1 or SLC16A4 or SLC16A5

313. Major Facilitator (Mfs) Tcdb:2.A.1.13.1
   (R)-3-hydroxybutanoate [extracellular] + 2-hydroxybutyrate [cytosol] ⇌ (R)-3-hydroxybutanoate [cytosol] + 2-hydroxybutyrate [extracellular]
   Genes: SLC16A1 or SLC16A1
   Evidence: PMID 12739169

314. HMR_8075
   2-hydroxybutyrate [extracellular] + H+ [extracellular] → 2-hydroxybutyrate [cytosol] + H+ [cytosol]
   Genes: SLC16A7 or SLC16A3 or SLC16A1

315. Major Facilitator (Mfs) Tcdb:2.A.1.13.1
   2-hydroxybutyrate [extracellular] + acetoacetate [cytosol] ⇌ 2-hydroxybutyrate [cytosol] + acetoacetate [extracellular]
   Genes: SLC16A1 or SLC16A1
   Evidence: PMID 12739169

316. HMR_6003
   acetoacetate [cytosol] + propanoate [extracellular] ⇌ acetoacetate [extracellular] + propanoate [cytosol]
   Genes: SLC16A8 or SLC16A6 or SLC16A7 or SLC16A3 or SLC16A1 or SLC16A4 or SLC16A5

317. HMR_6004
   acetoacetate [extracellular] + L-lactate [cytosol] ⇌ acetoacetate [cytosol] + L-lactate [extracellular]
   Genes: SLC16A8 or SLC16A6 or SLC16A7 or SLC16A3 or SLC16A1 or SLC16A4 or SLC16A5

318. HMR_6005
   acetoacetate [cytosol] + retinoate [extracellular] ⇌ acetoacetate [extracellular] + retinoate [cytosol]
   Genes: SLC16A8 or SLC16A6 or SLC16A7 or SLC16A3 or SLC16A1 or SLC16A4 or SLC16A5

319. HMR_6025
   acetoacetate [extracellular] + AKG [cytosol] ⇌ acetoacetate [cytosol] + AKG [extracellular]
   Genes: SLC16A8 or SLC16A6 or SLC16A7 or SLC16A3 or SLC16A1 or SLC16A4 or SLC16A5

320. HMR_6046
   acetoacetate [cytosol] + butyrate [extracellular] ⇌ acetoacetate [extracellular] + butyrate [cytosol]
   Genes: SLC16A8 or SLC16A6 or SLC16A7 or SLC16A3 or SLC16A1 or SLC16A4 or SLC16A5

321. Major Facilitator (Mfs) Tcdb:2.A.1.13.1
   acetate [extracellular] + acetoacetate [cytosol] ⇌ acetate [cytosol] + acetoacetate [extracellular]
   Genes: SLC16A1 or SLC16A1
   Evidence: PMID 12739169

322. HMR_6015
   acetate [cytosol] + pyruvate [extracellular] ⇌ acetate [extracellular] + pyruvate [cytosol]
   Genes: SLC16A8 or SLC16A6 or SLC16A7 or SLC16A3 or SLC16A1 or SLC16A4 or SLC16A5

323. HMR_4935
   acetate [extracellular] + H+ [extracellular] → acetate [cytosol] + H+ [cytosol]
   Genes: SLC16A8 or SLC16A6 or SLC16A7 or SLC16A3 or SLC16A1 or SLC16A4 or SLC16A5

324. HMR_6022
   acetate [extracellular] + AKG [cytosol] ⇌ acetate [cytosol] + AKG [extracellular]
   Genes: SLC16A8 or SLC16A6 or SLC16A7 or SLC16A3 or SLC16A1 or SLC16A4 or SLC16A5

325. HMR_6031
   acetate [cytosol] + formate [extracellular] ⇌ acetate [extracellular] + formate [cytosol]
   Genes: SLC16A8 or SLC16A6 or SLC16A7 or SLC16A3 or SLC16A1 or SLC16A4 or SLC16A5

326. HMR_6032
   acetate [cytosol] + propanoate [extracellular] ⇌ acetate [extracellular] + propanoate [cytosol]
   Genes: SLC16A8 or SLC16A6 or SLC16A7 or SLC16A3 or SLC16A1 or SLC16A4 or SLC16A5

327. HMR_6033
   acetate [extracellular] + L-lactate [cytosol] ⇌ acetate [cytosol] + L-lactate [extracellular]
   Genes: SLC16A8 or SLC16A6 or SLC16A7 or SLC16A3 or SLC16A1 or SLC16A4 or SLC16A5

328. HMR_6034
   acetate [cytosol] + butyrate [extracellular] ⇌ acetate [extracellular] + butyrate [cytosol]
   Genes: SLC16A8 or SLC16A6 or SLC16A7 or SLC16A3 or SLC16A1 or SLC16A4 or SLC16A5

329. HMR_6035
   acetate [cytosol] + retinoate [extracellular] ⇌ acetate [extracellular] + retinoate [cytosol]
   Genes: SLC16A8 or SLC16A6 or SLC16A7 or SLC16A3 or SLC16A1 or SLC16A4 or SLC16A5

330. Major Facilitator (Mfs) Tcdb:2.A.1.13.1
   acetate [cytosol] + AKG [extracellular] ⇌ acetate [extracellular] + AKG [cytosol]
   Genes: SLC16A1 or SLC16A1
   Evidence: PMID 12739169

331. Major Facilitator (Mfs) Tcdb:2.A.1.13.1
   acetate [extracellular] + formate [cytosol] ⇌ acetate [cytosol] + formate [extracellular]
   Genes: SLC16A1 or SLC16A1
   Evidence: PMID 12739169

332. Major Facilitator (Mfs) Tcdb:2.A.1.13.1
   acetate [extracellular] + propanoate [cytosol] ⇌ acetate [cytosol] + propanoate [extracellular]
   Genes: SLC16A1 or SLC16A1
   Evidence: PMID 12739169

333. Major Facilitator (Mfs) Tcdb:2.A.1.13.1
   acetate [extracellular] + butyrate [cytosol] ⇌ acetate [cytosol] + butyrate [extracellular]
   Genes: SLC16A1 or SLC16A1
   Evidence: PMID 12739169

334. Major Facilitator (Mfs) Tcdb:2.A.1.13.1
   acetate [extracellular] + retinoate [cytosol] ⇌ acetate [cytosol] + retinoate [extracellular]
   Genes: SLC16A1 or SLC16A1
   Evidence: PMID 12739169